Exchange and demand reactions in an organism or community that the file does not name
Subsystem of HOT1A3_DRAM_gapfill_model_SEED_model (wosnat/HOT1A3-model), a genome-scale metabolic model of an organism or community that the file does not name. It holds 45 reactions.

Boundary reactions, extracellular_0, both ways: H2O; Mg; fe3; O2; Methanol; CO2; Enterobactin; Fe-enterochlin; H+; L-Valine; L-Isoleucine; L-Arginine; L-Cysteine; L-Histidine; Riboflavin; L-Leucine; L-Asparagine; L-Glutamine; Spermidine; Cbl; BIOT; L-Tryptophan; L-Glutamate; L-Alanine; L-Proline; L-Methionine; Heme; S-Adenosyl-L-methionine; Glycine; L-Lysine; L-Aspartate; L-Phenylalanine; Pyridoxal; PAN; Putrescine; L-Serine; Thiamin; Folate; L-Tyrosine; L-Threonine; Niacin; D-Glucose; Acetate.
Boundary reactions, cytosol_0, both ways: S-Adenosyl-4-methylthio-2-oxobutanoate; Biomass.